Cardiolipin Biosynthesis CL(22:5(7Z,10Z,13Z,16Z,19Z)/16:0/20:5(5Z,8Z,11Z,14Z,17Z)/14:0) (SMP0313721)

Organism: Mus musculus
Category: Metabolite Pathway / Metabolic

Description:
Cardiolipin (CL) is an important component of the inner mitochondrial membrane where it constitutes about 20% of the total lipid composition. It is essential for the optimal function of numerous enzymes that are involved in mitochondrial energy metabolism (Wikipedia). Cardiolipin biosynthesis occurs mainly in the mitochondria, but there also exists an alternative synthesis route for CDP-diacylglycerol that takes place in the endoplasmic reticulum. This second route may supplement this pathway. All membrane-localized enzymes are coloured dark green in the image. First, dihydroxyacetone phosphate (or glycerone phosphate) from glycolysis is used by the cytosolic enzyme glycerol-3-phosphate dehydrogenase [NAD(+)] to synthesize sn-glycerol 3-phosphate. Second, the mitochondrial outer membrane enzyme glycerol-3-phosphate acyltransferase esterifies an acyl-group to the sn-1 position of sn-glycerol 3-phosphate to form 1-acyl-sn-glycerol 3-phosphate (lysophosphatidic acid or LPA). Third, the enzyme 1-acyl-sn-glycerol-3-phosphate acyltransferase converts LPA into phosphatidic acid (PA or 1,2-diacyl-sn-glycerol 3-phosphate) by esterifying an acyl-group to the sn-2 position of the glycerol backbone. PA is then transferred to the inner mitochondrial membrane to continue cardiolipin synthesis. Fourth, magnesium-dependent phosphatidate cytidylyltransferase catalyzes the conversion of PA into CDP-diacylglycerol. Fifth, CDP-diacylglycerol--glycerol-3-phosphate 3-phosphatidyltransferase synthesizes phosphatidylglycerophosphate (PGP). Sixth, phosphatidylglycerophosphatase and protein-tyrosine phosphatase dephosphorylates PGP to form phosphatidylglycerol (PG). Last, cardiolipin synthase catalyzes the synthesis of cardiolipin by transferring a phosphatidyl group from a second CDP-diacylglycerol to PG. It requires a divalent metal cation cofactor.

Reactions among these elements:
1. Cytidine triphosphate + PA(22:5(7Z,10Z,13Z,16Z,19Z)/16:0) => Pyrophosphate + CDP-DG(22:5(7Z,10Z,13Z,16Z,19Z)/16:0); catalyst: Phosphatidate cytidylyltransferase 2 (Cds2)
2. Dihydroxyacetone phosphate + NADH => Glycerol 3-phosphate + NAD; catalyst: Glycerol-3-phosphate dehydrogenase [NAD(+)], cytoplasmic (Gpd1)
3. CDP-DG(22:5(7Z,10Z,13Z,16Z,19Z)/16:0) + Glycerol 3-phosphate => PGP(22:5(7Z,10Z,13Z,16Z,19Z)/16:0) + Cytidine monophosphate; catalyst: CDP-diacylglycerol--glycerol-3-phosphate 3-phosphatidyltransferase, mitochondrial (Pgs1)
4. Clupanodonoyl-CoA + Glycerol 3-phosphate => Coenzyme A + LysoPA(22:5(7Z,10Z,13Z,16Z,19Z)/0:0); catalyst: Glycerol-3-phosphate acyltransferase (Gpam)

Proteins:
Glycerol-3-phosphate dehydrogenase [NAD(+)], cytoplasmic (Gpd1, P13707); Glycerol-3-phosphate dehydrogenase [NAD(+)], cytoplasmic (Gpd1, Q5DTS5); 1-Acyl-sn-glycerol-3-phosphate acyltransferase epsilon (Agpat5, Q9D1E8); 1-acyl-sn-glycerol-3-phosphate acyltransferase epsilon (Agpat5, Q8CGN6); Phosphatidate cytidylyltransferase 2 (Cds2, Q99L43); Phosphatidate cytidylyltransferase 2 (Cds2, Q6NSU1); CDP-diacylglycerol--glycerol-3-phosphate 3-phosphatidyltransferase, mitochondrial (Pgs1, Q8BHF7); CDP-diacylglycerol--glycerol-3-phosphate 3-phosphatidyltransferase, mitochondrial (Pgs1, Q8R4R7); Phosphatidylglycerophosphatase and protein-tyrosine phosphatase 1 (Ptpmt1, Q66GT5); Phosphatidylglycerophosphatase and protein-tyrosine phosphatase 1 (Ptpmt1, Q9D622); Glycerol-3-phosphate acyltransferase; Cardiolipin synthase

Genes in the diagram:
Gpam, Crls1

Metabolites:
CDP-DG(22:5(7Z,10Z,13Z,16Z,19Z)/16:0); Clupanodonoyl-CoA; Coenzyme A; Cytidine monophosphate; Cytidine triphosphate; Dihydroxyacetone phosphate; Glycerol 3-phosphate; Hydrogen Ion; LysoPA(22:5(7Z,10Z,13Z,16Z,19Z)/0:0); NAD; NADH; PA(22:5(7Z,10Z,13Z,16Z,19Z)/16:0); PG(16:0/16:0); PGP(22:5(7Z,10Z,13Z,16Z,19Z)/16:0); Phosphate; Pyrophosphate; Water

References:
PMID 3027100, PMID 3755721, PMID 3015943, PMID 1721057, PMID 16682971, PMID 16141072